pyrimidine deoxyribonucleosides salvage in an organism or community that the file does not name
Subsystem of GCA_000742135.1 (dienerlab/2026_strain_course), a genome-scale metabolic model of an organism or community that the file does not name. It holds 12 reactions and 3 genes.

- ATP + Adenosine → H+ + AMP + ADP in the cytosol. ATP:adenosine 5'-phosphotransferase (EC 2.7.1.74), no gene assigned. KEGG R00185; MetaNetX MNXR95456.
- ATP + Thymidine → H+ + ADP + dTMP in the cytosol. ATP:thymidine 5'-phosphotransferase (EC 2.7.1.145, 2.7.1.21), encoded by KN046818_1_2584. KEGG R01567; MetaNetX MNXR104885.
- 5-10-Methylenetetrahydrofolate + dUMP + FMNH2 ⇌ H+ + FMN + Tetrahydrofolate + dTMP in the cytosol. TMDSf (EC 2.1.1.45), encoded by KN046818_1_3357.
- ATP + Deoxycytidine → H+ + ADP + dCMP in the cytosol. ATP:deoxycitidine 5'-phosphotransferase (EC 2.7.1.74), no gene assigned. KEGG R01666; MetaNetX MNXR95433.
- H2O + H+ + Cytidine → NH3 + Uridine in the cytosol. Cytidine aminohydrolase (EC 3.5.4.5), encoded by KN046818_1_4014. KEGG R01878; MetaNetX MNXR97039.
- NTP + Deoxycytidine → H+ + NDP + dCMP in the cytosol. NTP:deoxycitidine 5'-phosphotransferase (EC 2.7.1.74), no gene assigned. KEGG R02321; MetaNetX MNXR107442.
- H2O + H+ + Deoxycytidine → NH3 + Deoxyuridine in the cytosol. Deoxycytidine aminohydrolase (EC 3.5.4.5), encoded by KN046818_1_4014. KEGG R02485; MetaNetX MNXR97207.
- ATP + Deoxyuridine → H+ + ADP + dUMP in the cytosol. ATP:deoxyuridine 5'-phosphotransferase (EC 2.7.1.145, 2.7.1.21), encoded by KN046818_1_2584. KEGG R02099; MetaNetX MNXR97817.
- 5-10-Methylenetetrahydrofolate + dUMP → Dihydrofolate + dTMP in the cytosol. 5,10-Methylenetetrahydrofolate:dUMP C-methyltransferase (EC 2.1.1.45), encoded by KN046818_1_3357. KEGG R02101; MetaNetX MNXR104889.
- ATP + Deoxynucleoside ⇌ ADP + Deoxynucleoside 5'-phosphate in the cytosol. ATP:deoxynucleoside 5'-phosphotransferase (EC 2.7.1.145, 2.7.1.21), encoded by KN046818_1_2584. KEGG R05806; MetaNetX MNXR109850.
- H2O + H+ + 5'-Deoxy-5-fluorocytidine → NH3 + Doxifluridine in the cytosol. 5'-deoxy-5-fluorocytidine aminohydrolase (EC 3.5.4.5), encoded by KN046818_1_4014. KEGG R08221; MetaNetX MNXR111785.
- ATP + Floxuridine → ADP + 5-Fluorodeoxyuridine monophosphate in the cytosol. ATP:5-fluorodeoxyuridine 5'-phosphotransferase (EC 2.7.1.145, 2.7.1.21), encoded by KN046818_1_2584. KEGG R08233; MetaNetX MNXR111793.